Purine metabolism in an organism or community that the file does not name
Subsystem of Methylacidiphylum fumariolicum Pic - GEMv1.0.2 (cristalzucsd/Methylacidiphilum_fumariolicum), a genome-scale metabolic model of an organism or community that the file does not name. It holds 3 reactions and 3 genes.
The model file names no subsystems; reactions are grouped by the subsystem or pathway that their identifiers have in BiGG, VMH, KEGG or MetaCyc, so a group may be only a fragment of its pathway.

1. DATP:pyruvate 2-O-phosphotransferase, EC 2.7.1.40
   dADP + phosphoenolpyruvate + H+ → dATP + pyruvate  (cytosol)
   Genes: KZZ20_RS00045 or pyk [KZZ20_RS07970]

2. ATP maintenance requirement, EC 3.6.1.15
   ATP + H2O → ADP + H+ + phosphate  (cytosol)
   Genes: ychF [KZZ20_RS05215]

3. DGTP:pyruvate 2-O-phosphotransferase, cytosol, EC 2.7.1.40
   dGDP + phosphoenolpyruvate + H+ → dGTP + pyruvate  (cytosol)
   Genes: KZZ20_RS00045 or pyk [KZZ20_RS07970]

Genes: KZZ20_RS00045, pyk, ychF